Lactobacillus plantarum strain P76 (Tjmoutinho/Lactobacillus): Carbon fixation in photosynthetic organisms
Organism: Lactiplantibacillus plantarum
4 reactions and 6 genes.
The model file names no subsystems; reactions are grouped by the subsystem or pathway that their identifiers have in BiGG, VMH, KEGG or MetaCyc, so a group may be only a fragment of its pathway.

1. Sedoheptulose 1,7-bisphosphate D-glyceraldehyde-3-phosphate-lyase (rxn01334_c), EC 4.1.2.-, 4.1.2.13
   Sedoheptulose 1,7-bisphosphate <-> Glycerone-phosphate + D-Erythrose4-phosphate  (cytosol)
   Genes: 1590_._335_._peg_._1080

2. D-Fructose 6-phosphate:D-glyceraldehyde-3-phosphate glycolaldehyde transferase (rxn00785_c), EC 2.2.1.1
   D-fructose-6-phosphate + Glyceraldehyde3-phosphate <-> D-Xylulose5-phosphate + D-Erythrose4-phosphate  (cytosol)
   Genes: 1590_._335_._peg_._1553 or 1590_._335_._peg_._667

3. Sedoheptulose 1,7-bisphosphate 1-phosphohydrolase (rxn01345_c), EC 3.1.3.11, 3.1.3.37
   H2O + Sedoheptulose 1,7-bisphosphate -> Phosphate + Sedoheptulose7-phosphate  (cytosol)
   Genes: 1590_._335_._peg_._2213

4. D-fructose-6-phosphate D-erythrose-4-phosphate-lyase (adding phosphate; acetyl-phosphate-forming) (rxn00548_c), EC 4.1.2.22
   Phosphate + D-fructose-6-phosphate -> H2O + Acetylphosphate + D-Erythrose4-phosphate  (cytosol)
   Genes: 1590_._335_._peg_._1702 or 1590_._335_._peg_._679